Phenylpropanoid biosynthesis in Pseudomonas putida KT2440
Subsystem of model_ppu5 (SystemsBioinformatics/pub-data), a genome-scale metabolic model of Pseudomonas putida KT2440. It holds 6 reactions and 2 genes.

- cis-beta-D-Glucosyl-2-hydroxycinnamate + H2O <=> cis-2-Hydroxycinnamate + D-Glucose in the C 00001. R04998 (cis-beta-D-Glucosyl-2-hydroxycinnamate+H2O<=>cis-2-Hydroxycinnamate+D-Glucose), encoded by PP_1403. KEGG R04998.
- 6-Hydroxyferuloyl-CoA <=> Scopoletin + CoA in the C 00001. R11550 (6-Hydroxyferuloyl-CoA<=>Scopoletin+CoA), no gene assigned. KEGG R11550.
- Coniferyl aldehyde + NAD+ + H2O <=> Ferulate + NADH + H+ in the C 00001. R05700 (Coniferylaldehyde+H2O+NAD+<=>Ferulate+NADH+H+), encoded by PP_5120. KEGG R05700.
- Coniferyl aldehyde + H2O + NADP+ <=> Ferulate + H+ + NADPH in the C 00001. R05701 (Coniferylaldehyde+H2O+NADP+<=>Ferulate+NADPH+H+), encoded by PP_5120. KEGG R05701.
- Sinapoyl aldehyde + H2O + NADP+ <=> Sinapate + H+ + NADPH in the C 00001. R07442 (Sinapoylaldehyde+NADP++H2O<=>Sinapate+NADPH+H+), encoded by PP_5120. KEGG R07442.
- Sinapoyl aldehyde + NAD+ + H2O <=> Sinapate + NADH + H+ in the C 00001. R07441 (Sinapoylaldehyde+NAD++H2O<=>Sinapate+NADH+H+), encoded by PP_5120. KEGG R07441.

Genes: PP_1403, PP_5120